A KEGG organism pathway
Organism: Escherichia coli K-12 DH10B (Prokaryotes > Bacteria > Enterobacteria > Escherichia)
Derived from the reference map by orthology, which does not show that the pathway is active here.

## Genes
fliE (ECDH10B_2079): flagellar basal-body component [K02408]
fliF (ECDH10B_2080): flagellar basal-body MS-ring and collar protein [K02409]
fliG (ECDH10B_2081): flagellar motor switching and energizing component [K02410]
fliH (ECDH10B_2082): flagellar biosynthesis protein [K02411]
fliI (ECDH10B_2083): flagellum-specific ATP synthase [K02412; EC 7.4.2.8]
fliJ (ECDH10B_2084): flagellar protein [K02413]
fliK (ECDH10B_2085): flagellar hook-length control protein [K02414]
fliL (ECDH10B_2086): flagellar biosynthesis protein [K02415]
fliM (ECDH10B_2087): flagellar motor switching and energizing component [K02416]
fliN (ECDH10B_2088): flagellar motor switching and energizing component [K02417]
fliO (ECDH10B_2089): flagellar biosynthesis protein [K02418]
fliP (ECDH10B_2090): flagellar biosynthesis protein [K02419]
fliQ (ECDH10B_2091): flagellar biosynthesis protein [K02420]
fliR (ECDH10B_2092): flagellar export pore protein [K02421]
flhE (ECDH10B_2019): conserved protein [K03516]
flhA (ECDH10B_2020): predicted flagellar export pore protein [K02400]
flhB (ECDH10B_2021): predicted flagellar export pore protein [K02401]
flgA (ECDH10B_1143): assembly protein for flagellar basal-body periplasmic P ring [K02386]
flgB (ECDH10B_1144): flagellar component of cell-proximal portion of basal-body rod [K02387]
flgC (ECDH10B_1145): flagellar component of cell-proximal portion of basal-body rod [K02388]
flgD (ECDH10B_1146): flagellar hook assembly protein [K02389]
flgE (ECDH10B_1147): flagellar hook protein [K02390]
flgF (ECDH10B_1148): flagellar component of cell-proximal portion of basal-body rod [K02391]
flgG (ECDH10B_1149): flagellar component of cell-distal portion of basal-body rod [K02392]
flgH (ECDH10B_1150): flagellar protein of basal-body outer-membrane L ring [K02393]
flgI (ECDH10B_1151): predicted flagellar basal body protein [K02394]
flgJ (ECDH10B_1152): muramidase [K02395]
flgK (ECDH10B_1153): flagellar hook-filament junction protein 1 [K02396]
flgL (ECDH10B_1154): flagellar hook-filament junction protein [K02397]
fliD (ECDH10B_2065): flagellar filament capping protein [K02407]
fliS (ECDH10B_2066): flagellar protein potentiates polymerization [K02422]
fliT (ECDH10B_2067): predicted chaperone [K02423]
motA (ECDH10B_2031): proton conductor component of flagella motor [K02556]
motB (ECDH10B_2030): MotB [K02557]
flgM (ECDH10B_1142): anti-sigma factor for FliA (sigma 28) [K02398]
flgN (ECDH10B_1141): export chaperone for FlgK and FlgL [K02399]
fliY (ECDH10B_2061): cystine transporter subunit; periplasmic-binding component of ABC superfamily [K02424]
fliZ (ECDH10B_2062): predicted regulator of FliA activity [K02425]
rpoD (ECDH10B_3242): RNA polymerase, sigma 70 (sigma D) factor [K03086]
flhD (ECDH10B_2033): DNA-binding transcriptional dual regulator with FlhC [K02403]
rpoN (ECDH10B_3376): RNA polymerase, sigma 54 (sigma N) factor [K03092]
fliA (ECDH10B_2063): RNA polymerase, sigma 28 (sigma F) factor [K02405]

This pathway is Flagellar assembly - Escherichia coli K-12 DH10B.
KEGG pathway ecd02040
Class: Cellular Processes > Cell motility
